One subsystem of P2_C2 (Mvgnu/glyclact), a genome-scale metabolic model of an organism or community that the file does not name: 7 reactions and 1 gene.
The model file names no subsystems; reactions are grouped by the subsystem or pathway that their identifiers have in BiGG, VMH, KEGG or MetaCyc, so a group may be only a fragment of its pathway.

1. FMN dependent monooxygenase  ethanesulfonate
   Ethanesulfonate + Flavin mononucleotide reduced C17H21N4O9P + O2 => Acetaldehyde + FMN C17H19N4O9P + H2O + H+ + Sulfite  (cytosol)
   Genes: IIHBOHIA_02296

2. FMN dependent monooxygenase  butanesulfonate
   Butanesulfonate + Flavin mononucleotide reduced C17H21N4O9P + O2 => Butanal + FMN C17H19N4O9P + H2O + H+ + Sulfite  (cytosol)
   Genes: IIHBOHIA_02296

3. FMN dependent monooxygenase  hexanesulfonate
   Flavin mononucleotide reduced C17H21N4O9P + Hexanesulfonate + O2 => FMN C17H19N4O9P + H2O + H+ + Hexanal + Sulfite  (cytosol)
   Genes: IIHBOHIA_02296

4. FMN dependent monooxygenase  taurine
   Flavin mononucleotide reduced C17H21N4O9P + O2 + Taurine => Aminoacetaldehyde C2H5NO + FMN C17H19N4O9P + H2O + H+ + Sulfite  (cytosol)
   Genes: IIHBOHIA_02296

5. FMN dependent monooxygenase  sulfoacetate
   Flavin mononucleotide reduced C17H21N4O9P + O2 + Sulfoacetate => FMN C17H19N4O9P + Glyoxylate + H2O + H+ + Sulfite  (cytosol)
   Genes: IIHBOHIA_02296

6. FMN dependent monooxygenase  isethionate
   Flavin mononucleotide reduced C17H21N4O9P + Isethionate + O2 => FMN C17H19N4O9P + Glycolaldehyde + H2O + H+ + Sulfite  (cytosol)
   Genes: IIHBOHIA_02296

7. FmnRD dependent monooxygenase  methanesulfonate
   Flavin mononucleotide reduced C17H21N4O9P + Methanesulfonate + O2 => Formaldehyde + FMN C17H19N4O9P + H2O + H+ + Sulfite  (cytosol)
   Genes: IIHBOHIA_02296

Subsystem: Phosphate and sulfur